SRR9274862.asm1 (Gibbons-Lab/2021_microbiome_course_data): Fatty acid synthesis
Organism: an organism or community that the file does not name
4 reactions and 1 gene.
The model file names no subsystems; reactions are grouped by the subsystem or pathway that their identifiers have in BiGG, VMH, KEGG or MetaCyc, so a group may be only a fragment of its pathway.

- Dodecanoyl-ACP (n-C12:0ACP) + 2 H+ + Malonyl-[acyl-carrier protein] + NADPH → Acyl carrier protein + CO2 + H2O + NADP+ + Cis-tetradec-7-enoyl-[acyl-carrier protein] (n-C14:1) in the cytosol. Fatty acid biosynthesis (n-C14:1), no gene assigned. MetaNetX MNXR99417.
- Acetyl-CoA + 23 H+ + 8 Malonyl CoA + 16 NADPH → 8 CO2 + 9 CoA + 7 H2O + 16 NADP+ + Octadecanoate (n-C18:0) in the cytosol. B-ketoacyl synthetase (octadecanoate) (EC 2.3.1.41), encoded by k141_78_39. MetaNetX MNXR100911.
- Acetyl-CoA + 22 H+ + 8 Malonyl CoA + 15 NADPH → 8 CO2 + 9 CoA + 7 H2O + 15 NADP+ + Octadecenoate (n-C18:1) in the cytosol. B-ketoacyl synthetase (n-C18:1), encoded by k141_78_39. MetaNetX MNXR100915.
- Acetyl-CoA + 19 H+ + 7 Malonyl CoA + 13 NADPH → 7 CO2 + 8 CoA + 6 H2O + Hexadecenoate (n-C16:1) + 13 NADP+ in the cytosol. B-ketoacyl synthetase (n-C16:1), encoded by k141_78_39. MetaNetX MNXR100923.